# Biosynthesis of cofactors - Micrococcus terreus
KEGG pathway mteu01240
Organism: Micrococcus terreus (Prokaryotes > Bacteria > Actinomycetota > Micrococcus)
Projected from a reference pathway through KEGG orthologs, so not all of it need apply to this organism.
Class: Pathway map

Pyrimidine ribonucleotide biosynthesis, UMP => UDP/UTP,CDP/CTP (module M00052, complete in this genome)
(1) UMP <=> UDP. ATP + UMP <=> ADP + UDP (R00158, EC 2.7.4.22). Catalysed by uridylate kinase: pyrH (R3I42_01220).
(2) UDP <=> UTP. ATP + UDP <=> ADP + UTP (R00156, EC 2.7.4.6). Catalysed by nucleoside-diphosphate kinase: ndk (R3I42_02890).
(3) UTP => CTP. ATP + UTP + Ammonia <=> ADP + Orthophosphate + CTP (R00571, EC 6.3.4.2). Catalysed by CTP synthase: R3I42_05525. Alternatively: ATP + UTP + L-Glutamine + H2O <=> ADP + Orthophosphate + CTP + L-Glutamate (R00573, EC 6.3.4.2). Catalysed by CTP synthase: R3I42_05525.
(4) CTP <=> CDP. ATP + CDP <=> ADP + CTP (R00570, EC 2.7.4.6). Catalysed by nucleoside-diphosphate kinase: ndk.

Adenine ribonucleotide biosynthesis, IMP => ADP,ATP (module M00049, complete in this genome)
(1) IMP => N6-(1,2-Dicarboxyethyl)-AMP. GTP + IMP + L-Aspartate <=> GDP + Orthophosphate + N6-(1,2-Dicarboxyethyl)-AMP (R01135, EC 6.3.4.4). Catalysed by adenylosuccinate synthase: R3I42_11985.
(2) N6-(1,2-Dicarboxyethyl)-AMP => AMP. N6-(1,2-Dicarboxyethyl)-AMP <=> Fumarate + AMP (R01083, EC 4.3.2.2). Catalysed by adenylosuccinate lyase: purB (R3I42_09825).
(3) AMP => ADP. ATP + AMP <=> 2 ADP (R00127, EC 2.7.4.3). Catalysed by adenylate kinase: R3I42_07360.
(4) ADP => ATP. ATP + NDP <=> ADP + Nucleoside triphosphate (R00331, EC 2.7.4.6). Catalysed by nucleoside-diphosphate kinase: ndk.

C1-unit interconversion, prokaryotes (module M00140, complete in this genome)
(1) Tetrahydrofolate => 5,10-Methylenetetrahydrofolate. 5,10-Methylenetetrahydrofolate + Glycine + H2O <=> Tetrahydrofolate + L-Serine (R00945, EC 2.1.2.1). Catalysed by glycine hydroxymethyltransferase: glyA (R3I42_00050).
(2) 5,10-Methylenetetrahydrofolate <=> 5,10-Methenyltetrahydrofolate. 5,10-Methylenetetrahydrofolate + NADP+ <=> 5,10-Methenyltetrahydrofolate + NADPH (R01220, EC 1.5.1.5). Catalysed by methylenetetrahydrofolate dehydrogenase (NADP+) / methenyltetrahydrofolate cyclohydrolase: R3I42_00055.
(3) 5,10-Methenyltetrahydrofolate <=> 10-Formyltetrahydrofolate. 5,10-Methenyltetrahydrofolate + H2O <=> 10-Formyltetrahydrofolate + H+ (R01655, EC 3.5.4.9). Catalysed by methylenetetrahydrofolate dehydrogenase (NADP+) / methenyltetrahydrofolate cyclohydrolase: R3I42_00055.
(4) 10-Formyltetrahydrofolate => Tetrahydrofolate. Tetrahydrofolate + Formate + ATP <=> ADP + Orthophosphate + 10-Formyltetrahydrofolate (R00943, EC 6.3.4.3). Catalysed by formate--tetrahydrofolate ligase: R3I42_11045.

Lipoic acid biosynthesis, plants and bacteria, octanoyl-ACP => dihydrolipoyl-E2/H (module M00881, complete in this genome)
(1) Octanoyl-[acp] => [Lipoyl-carrier protein E2]-N6-octanoyl-L-lysine. Octanoyl-[acp] + Lipoyl-carrier protein E2 <=> [Lipoyl-carrier protein E2]-N6-octanoyl-L-lysine + Acyl-carrier protein (R12427, EC 2.3.1.181). Catalysed by lipoyl(octanoyl) transferase: lipB (R3I42_04975).
(2) [Lipoyl-carrier protein E2]-N6-octanoyl-L-lysine => Enzyme N6-(dihydrolipoyl)lysine. [Lipoyl-carrier protein E2]-N6-octanoyl-L-lysine + [Fe-S] cluster scaffold protein carrying a [4Fe-4S]2+ cluster + 2 S-Adenosyl-L-methionine + 2 Reduced [2Fe-2S] ferredoxin + 8 H+ <=> Enzyme N6-(dihydrolipoyl)lysine + [Fe-S] cluster scaffold protein + 2 Hydrogen sulfide + 4 Fe2+ + 2 L-Methionine + 2 5'-Deoxyadenosine + 2 Oxidized [2Fe-2S] ferredoxin (R12423, EC 2.8.1.8). Catalysed by lipoyl synthase: lipA (R3I42_04980).
(3) From the substrate of step 1: Octanoyl-[acp] => [Glycine cleavage system H]-N6-octanoyl-L-lysine. Octanoyl-[acp] + Glycine cleavage system H <=> [Glycine cleavage system H]-N6-octanoyl-L-lysine + Acyl-carrier protein (R12428, EC 2.3.1.181). Catalysed by lipoyl(octanoyl) transferase: lipB.
(4) [Glycine cleavage system H]-N6-octanoyl-L-lysine => Dihydrolipoylprotein. [Glycine cleavage system H]-N6-octanoyl-L-lysine + [Fe-S] cluster scaffold protein carrying a [4Fe-4S]2+ cluster + 2 S-Adenosyl-L-methionine + 2 Reduced [2Fe-2S] ferredoxin + 8 H+ <=> Dihydrolipoylprotein + [Fe-S] cluster scaffold protein + 2 Hydrogen sulfide + 4 Fe2+ + 2 L-Methionine + 2 5'-Deoxyadenosine + 2 Oxidized [2Fe-2S] ferredoxin (R12424, EC 2.8.1.8). Catalysed by lipoyl synthase: lipA.

Heme biosynthesis, plants and bacteria, glutamate => heme (module M00121, partly present)
(1) L-Glutamate => L-Glutamyl-tRNA(Glu). tRNA(Glu) + L-Glutamate + ATP <=> L-Glutamyl-tRNA(Glu) + Diphosphate + AMP (R05578, EC 6.1.1.17). Catalysed by glutamyl-tRNA synthetase: gltX (R3I42_02190), gluQRS (R3I42_12795).
(2) L-Glutamyl-tRNA(Glu) => (S)-4-Amino-5-oxopentanoate. L-Glutamyl-tRNA(Glu) + NADPH + H+ <=> (S)-4-Amino-5-oxopentanoate + tRNA(Glu) + NADP+ (R04109, EC 1.2.1.70). Catalysed by glutamyl-tRNA reductase: R3I42_06245.
(3) (S)-4-Amino-5-oxopentanoate => 5-Aminolevulinate. 5-Aminolevulinate <=> (S)-4-Amino-5-oxopentanoate (R02272, EC 5.4.3.8). Catalysed by glutamate-1-semialdehyde 2,1-aminomutase: hemL (R3I42_06150).
(4) 5-Aminolevulinate => Porphobilinogen. 2 5-Aminolevulinate <=> Porphobilinogen + 2 H2O (R00036, EC 4.2.1.24). Catalysed by porphobilinogen synthase: hemB (R3I42_06155).
(5) Porphobilinogen => Hydroxymethylbilane. 4 Porphobilinogen + H2O <=> Hydroxymethylbilane + 4 Ammonia (R00084, EC 2.5.1.61). Catalysed by hydroxymethylbilane synthase: hemC (R3I42_06210).
(6) Hydroxymethylbilane => Uroporphyrinogen III. Hydroxymethylbilane <=> Uroporphyrinogen III + H2O (R03165, EC 4.2.1.75). Catalysed by uroporphyrinogen-III synthase: R3I42_07720; uroporphyrinogen III methyltransferase / synthase: R3I42_06205.
(7) Uroporphyrinogen III => Coproporphyrinogen III. Uroporphyrinogen III <=> Coproporphyrinogen III + 4 CO2 (R03197, EC 4.1.1.37). Catalysed by uroporphyrinogen decarboxylase: hemE (R3I42_06230).
(8) Coproporphyrinogen III => Protoporphyrinogen IX. Reaction R03220 or R06895. No gene is listed for this step.
(9) Protoporphyrinogen IX => Protoporphyrin. Protoporphyrinogen IX + 3 Oxygen <=> Protoporphyrin + 3 Hydrogen peroxide (R03222, EC 1.3.3.4). Catalysed by protoporphyrinogen/coproporphyrinogen III oxidase: R3I42_06225. Alternatively: Protoporphyrinogen IX + 3 Quinone <=> Protoporphyrin + 3 Hydroquinone (R09489, EC 1.3.5.3). Catalysed by menaquinone-dependent protoporphyrinogen oxidase: R3I42_08745.
(10) Protoporphyrin => Heme. Protoporphyrin + Fe2+ <=> Heme + 2 H+ (R00310, EC 4.98.1.1). Catalysed by protoporphyrin/coproporphyrin ferrochelatase: R3I42_06215.

Riboflavin biosynthesis, plants and bacteria, GTP => riboflavin/FMN/FAD (module M00125, partly present)
(1) GTP => 2,5-Diamino-6-(5-phospho-D-ribosylamino)pyrimidin-4(3H)-one. GTP + 4 H2O <=> Formate + 2,5-Diamino-6-(5-phospho-D-ribosylamino)pyrimidin-4(3H)-one + 2 Orthophosphate (R00425, EC 3.5.4.25). Catalysed by 3,4-dihydroxy 2-butanone 4-phosphate synthase / GTP cyclohydrolase II: ribB (R3I42_03180).
(2) 2,5-Diamino-6-(5-phospho-D-ribosylamino)pyrimidin-4(3H)-one => 5-Amino-6-(5'-phosphoribosylamino)uracil. 2,5-Diamino-6-(5-phospho-D-ribosylamino)pyrimidin-4(3H)-one + H2O <=> 5-Amino-6-(5'-phosphoribosylamino)uracil + Ammonia (R03459, EC 3.5.4.26). Catalysed by diaminohydroxyphosphoribosylaminopyrimidine deaminase / 5-amino-6-(5-phosphoribosylamino)uracil reductase: ribD (R3I42_03170).
(3) 5-Amino-6-(5'-phosphoribosylamino)uracil => 5-Amino-6-(5'-phospho-D-ribitylamino)uracil. 5-Amino-6-(5'-phospho-D-ribitylamino)uracil + NADP+ <=> 5-Amino-6-(5'-phosphoribosylamino)uracil + NADPH + H+ (R03458, EC 1.1.1.193). Catalysed by diaminohydroxyphosphoribosylaminopyrimidine deaminase / 5-amino-6-(5-phosphoribosylamino)uracil reductase: ribD.
(4) 5-Amino-6-(5'-phospho-D-ribitylamino)uracil => 5-Amino-6-(1-D-ribitylamino)uracil. Reaction R07280. No gene is listed for this step.
(5) New starting compound: D-Ribulose 5-phosphate => L-3,4-Dihydroxybutan-2-one 4-phosphate. D-Ribulose 5-phosphate <=> L-3,4-Dihydroxybutan-2-one 4-phosphate + Formate (R07281, EC 4.1.99.12). Catalysed by 3,4-dihydroxy 2-butanone 4-phosphate synthase: ribB.
(6) 5-Amino-6-(1-D-ribitylamino)uracil + L-3,4-Dihydroxybutan-2-one 4-phosphate => 6,7-Dimethyl-8-(D-ribityl)lumazine. 5-Amino-6-(1-D-ribitylamino)uracil + L-3,4-Dihydroxybutan-2-one 4-phosphate <=> 6,7-Dimethyl-8-(D-ribityl)lumazine + 2 H2O + Orthophosphate (R04457, EC 2.5.1.78). Catalysed by 6,7-dimethyl-8-ribityllumazine synthase: ribH (R3I42_03185).
(7) 6,7-Dimethyl-8-(D-ribityl)lumazine => Riboflavin. 2 6,7-Dimethyl-8-(D-ribityl)lumazine <=> Riboflavin + 5-Amino-6-(1-D-ribitylamino)uracil (R00066, EC 2.5.1.9). Catalysed by riboflavin synthase: R3I42_03175.
(8) Riboflavin => FMN. ATP + Riboflavin <=> ADP + FMN (R00549, EC 2.7.1.26). Catalysed by riboflavin kinase / FMN adenylyltransferase: R3I42_01400.
(9) FMN => FAD. ATP + FMN <=> Diphosphate + FAD (R00161, EC 2.7.7.2). Catalysed by riboflavin kinase / FMN adenylyltransferase: R3I42_01400.

Heme biosynthesis, bacteria, glutamyl-tRNA => coproporphyrin III => heme (module M00926, partly present)
(1) L-Glutamyl-tRNA(Glu) => (S)-4-Amino-5-oxopentanoate. Reaction R04109 (R3I42_06245), as in step 2 of module M00121.
(2) (S)-4-Amino-5-oxopentanoate => 5-Aminolevulinate. Reaction R02272 (hemL), as in step 3 of module M00121.
(3) 5-Aminolevulinate => Porphobilinogen. Reaction R00036 (hemB), as in step 4 of module M00121.
(4) Porphobilinogen => Hydroxymethylbilane. Reaction R00084 (hemC), as in step 5 of module M00121.
(5) Hydroxymethylbilane => Uroporphyrinogen III. Reaction R03165 (R3I42_07720, R3I42_06205), as in step 6 of module M00121.
(6) Uroporphyrinogen III => Coproporphyrinogen III. Reaction R03197 (hemE), as in step 7 of module M00121.
(7) Coproporphyrinogen III => Coproporphyrin III. Coproporphyrinogen III + 3 Oxygen <=> Coproporphyrin III + 3 Hydrogen peroxide (R04178, EC 1.3.3.15). Catalysed by protoporphyrinogen/coproporphyrinogen III oxidase: R3I42_06225.
(8) Coproporphyrin III => Fe-coproporphyrin III. Fe-coproporphyrin III + 2 H+ <=> Coproporphyrin III + Fe2+ (R11329, EC 4.99.1.9). Catalysed by protoporphyrin/coproporphyrin ferrochelatase: R3I42_06215.
(9) Fe-coproporphyrin III => Heme. Reaction R11522. No gene is listed for this step.

Tetrahydrofolate biosynthesis, mediated by ribA and trpF, GTP => THF (module M00840, partly present)
(1) GTP => 2,5-Diamino-6-(5-phospho-D-ribosylamino)pyrimidin-4(3H)-one. Reaction R00425 (ribB), as in step 1 of module M00125.
(2) 2,5-Diamino-6-(5-phospho-D-ribosylamino)pyrimidin-4(3H)-one => Dihydroneopterin phosphate. Reaction R11072. No gene is listed for this step.
(3) Dihydroneopterin phosphate => 7,8-Dihydroneopterin. Reaction R04621. No gene is listed for this step.
(4) 7,8-Dihydroneopterin => 6-(Hydroxymethyl)-7,8-dihydropterin. 7,8-Dihydroneopterin <=> Glycolaldehyde + 6-(Hydroxymethyl)-7,8-dihydropterin (R03504, EC 4.1.2.25). Catalysed by 7,8-dihydroneopterin aldolase/epimerase/oxygenase: folB (R3I42_11555).
(5) 6-(Hydroxymethyl)-7,8-dihydropterin => 6-Hydroxymethyl-7,8-dihydropterin diphosphate. ATP + 6-(Hydroxymethyl)-7,8-dihydropterin <=> AMP + 6-Hydroxymethyl-7,8-dihydropterin diphosphate (R03503, EC 2.7.6.3). Catalysed by 2-amino-4-hydroxy-6-hydroxymethyldihydropteridine diphosphokinase: folK (R3I42_11560).
(6) From the product of step 4: 6-(Hydroxymethyl)-7,8-dihydropterin => Dihydropteroate. 6-(Hydroxymethyl)-7,8-dihydropterin + 4-Aminobenzoate <=> Dihydropteroate + H2O (R03066, EC 2.5.1.15). Catalysed by dihydropteroate synthase: folP (R3I42_11550).
(7) From the product of step 5: 6-Hydroxymethyl-7,8-dihydropterin diphosphate => Dihydropteroate. 6-Hydroxymethyl-7,8-dihydropterin diphosphate + 4-Aminobenzoate <=> Diphosphate + Dihydropteroate (R03067, EC 2.5.1.15). Catalysed by dihydropteroate synthase: folP.
(8) Dihydropteroate => Dihydrofolate. ATP + Dihydropteroate + L-Glutamate <=> ADP + Orthophosphate + Dihydrofolate (R02237, EC 6.3.2.12, 6.3.2.17). Catalysed by dihydrofolate synthase / folylpolyglutamate synthase: R3I42_02880.
(9) Dihydrofolate <=> Tetrahydrofolate. Tetrahydrofolate + NAD+ <=> Dihydrofolate + NADH + H+ (R00936, EC 1.5.1.3). Catalysed by dihydrofolate reductase: R3I42_07650. Alternatively: Tetrahydrofolate + NADP+ <=> Dihydrofolate + NADPH + H+ (R00939, EC 1.5.1.3). Catalysed by dihydrofolate reductase: R3I42_07650.

De novo pyrimidine biosynthesis, glutamine (+ PRPP) => UMP (module M00051, partly present)
(1) L-Glutamine => Carbamoyl phosphate. 2 ATP + L-Glutamine + HCO3- + H2O <=> 2 ADP + Orthophosphate + L-Glutamate + Carbamoyl phosphate (R00575, EC 6.3.5.5). Catalysed by carbamoyl-phosphate synthase large subunit: carB (R3I42_04545); carbamoyl-phosphate synthase small subunit: carA (R3I42_04550).
(2) Carbamoyl phosphate => N-Carbamoyl-L-aspartate. Carbamoyl phosphate + L-Aspartate <=> Orthophosphate + N-Carbamoyl-L-aspartate (R01397, EC 2.1.3.2). Catalysed by aspartate carbamoyltransferase catalytic subunit: R3I42_04565.
(3) N-Carbamoyl-L-aspartate => (S)-Dihydroorotate. (S)-Dihydroorotate + H2O <=> N-Carbamoyl-L-aspartate (R01993, EC 3.5.2.3). Catalysed by dihydroorotase: R3I42_04560.
(4) (S)-Dihydroorotate => Orotate. (S)-Dihydroorotate + Quinone <=> Orotate + Hydroquinone (R01868, EC 1.3.5.2). Catalysed by dihydroorotate dehydrogenase: R3I42_04355.
(5) Orotate + 5-Phospho-alpha-D-ribose 1-diphosphate => Orotidine 5'-phosphate. Orotidine 5'-phosphate + Diphosphate <=> Orotate + 5-Phospho-alpha-D-ribose 1-diphosphate (R01870, EC 2.4.2.10). Catalysed by orotate phosphoribosyltransferase: pyrE (R3I42_11910).
(6) Orotidine 5'-phosphate => UMP. Orotidine 5'-phosphate <=> UMP + CO2 (R00965, EC 4.1.1.23). Catalysed by orotidine-5'-phosphate decarboxylase: pyrF (R3I42_04540).

Menaquinone biosynthesis, chorismate (+ polyprenyl-PP) => menaquinol (module M00116, partly present)
(1) Chorismate <=> Isochorismate. Reaction R01717. No gene is listed for this step.
(2) Isochorismate => 2-Succinyl-5-enolpyruvyl-6-hydroxy-3-cyclohexene-1-carboxylate. Isochorismate + 2-Oxoglutarate <=> 2-Succinyl-5-enolpyruvyl-6-hydroxy-3-cyclohexene-1-carboxylate + CO2 (R08165, EC 2.2.1.9). Catalysed by 2-succinyl-5-enolpyruvyl-6-hydroxy-3-cyclohexene-1-carboxylate synthase: R3I42_07910.
(3) 2-Succinyl-5-enolpyruvyl-6-hydroxy-3-cyclohexene-1-carboxylate => (1R,6R)-6-Hydroxy-2-succinylcyclohexa-2,4-diene-1-carboxylate. Reaction R08166. No gene is listed for this step.
(4) (1R,6R)-6-Hydroxy-2-succinylcyclohexa-2,4-diene-1-carboxylate => 2-Succinylbenzoate. 2-Succinylbenzoate + H2O <=> (1R,6R)-6-Hydroxy-2-succinylcyclohexa-2,4-diene-1-carboxylate (R04031, EC 4.2.1.113). Catalysed by o-succinylbenzoate synthase: R3I42_07920.
(5) 2-Succinylbenzoate => 2-Succinylbenzoyl-CoA. ATP + 2-Succinylbenzoate + CoA <=> AMP + Diphosphate + 2-Succinylbenzoyl-CoA (R04030, EC 6.2.1.26). Catalysed by o-succinylbenzoate---CoA ligase: R3I42_08055.
(6) 2-Succinylbenzoyl-CoA => 1,4-Dihydroxy-2-naphthoyl-CoA. 2-Succinylbenzoyl-CoA <=> 1,4-Dihydroxy-2-naphthoyl-CoA + H2O (R07263, EC 4.1.3.36). Catalysed by naphthoate synthase: R3I42_08040.
(7) 1,4-Dihydroxy-2-naphthoyl-CoA => 1,4-Dihydroxy-2-naphthoate. Reaction R07262. No gene is listed for this step.
(8) 1,4-Dihydroxy-2-naphthoate + all-trans-Polyprenyl diphosphate => Demethylmenaquinol. all-trans-Polyprenyl diphosphate + 1,4-Dihydroxy-2-naphthoate <=> Demethylmenaquinol + Diphosphate + CO2 (R10757, EC 2.5.1.74). Catalysed by 1,4-dihydroxy-2-naphthoate polyprenyltransferase: R3I42_08065.
(9) Demethylmenaquinol => Menaquinol. Reaction R09736. No gene is listed for this step.

Pantothenate biosynthesis, valine/L-aspartate => pantothenate (module M00119, partly present)
(1) L-Valine <=> 3-Methyl-2-oxobutanoic acid. L-Valine + 2-Oxoglutarate <=> 3-Methyl-2-oxobutanoic acid + L-Glutamate (R01214, EC 2.6.1.42). Catalysed by branched-chain amino acid aminotransferase: R3I42_02170.
(2) 3-Methyl-2-oxobutanoic acid => 2-Dehydropantoate. 5,10-Methylenetetrahydrofolate + 3-Methyl-2-oxobutanoic acid + H2O <=> Tetrahydrofolate + 2-Dehydropantoate (R01226, EC 2.1.2.11). Catalysed by 3-methyl-2-oxobutanoate hydroxymethyltransferase: panB (R3I42_05020).
(3) 2-Dehydropantoate => (R)-Pantoate. Reaction R02472. No gene is listed for this step.
(4) New starting compound: L-Aspartate => beta-Alanine. L-Aspartate <=> beta-Alanine + CO2 (R00489, EC 4.1.1.11). Catalysed by aspartate 1-decarboxylase: R3I42_12330.
(5) (R)-Pantoate + beta-Alanine => Pantothenate. ATP + (R)-Pantoate + beta-Alanine <=> AMP + Diphosphate + Pantothenate (R02473, EC 6.3.2.1). Catalysed by pantoate--beta-alanine ligase: panC (R3I42_11605).

Further reactions
Uroporphyrinogen III => Precorrin 2. 2 S-Adenosyl-L-methionine + Uroporphyrinogen III <=> 2 S-Adenosyl-L-homocysteine + Precorrin 2 (R03194, EC 2.1.1.107). Catalysed by uroporphyrin-III C-methyltransferase: cobA (R3I42_07715); uroporphyrinogen III methyltransferase / synthase: R3I42_06205.
Malonyl-[acp] methyl ester => 3-Ketoglutaryl-[acp] methyl ester. Malonyl-[acp] methyl ester + Malonyl-[acyl-carrier protein] <=> 3-Ketoglutaryl-[acp] methyl ester + CO2 + Acyl-carrier protein (R10115, EC 2.3.1.179). Catalysed by 3-oxoacyl-[acyl-carrier-protein] synthase II: fabF (R3I42_02480).
3-Ketoglutaryl-[acp] methyl ester => 3-Hydroxyglutaryl-[acp] methyl ester. 3-Ketoglutaryl-[acp] methyl ester + NADPH + H+ <=> 3-Hydroxyglutaryl-[acp] methyl ester + NADP+ (R10116, EC 1.1.1.100). Catalysed by 3-oxoacyl-[acyl-carrier protein] reductase: R3I42_03790, R3I42_03880, R3I42_09990, fabG (R3I42_13315).
Glutaryl-[acp] methyl ester => 3-Ketopimeloyl-[acp] methyl ester. Glutaryl-[acp] methyl ester + Malonyl-[acyl-carrier protein] <=> 3-Ketopimeloyl-[acp] methyl ester + CO2 + Acyl-carrier protein (R10119, EC 2.3.1.179). Catalysed by 3-oxoacyl-[acyl-carrier-protein] synthase II: fabF.
3-Ketopimeloyl-[acp] methyl ester => 3-Hydroxypimeloyl-[acp] methyl ester. 3-Ketopimeloyl-[acp] methyl ester + NADPH + H+ <=> 3-Hydroxypimeloyl-[acp] methyl ester + NADP+ (R10120, EC 1.1.1.100). Catalysed by 3-oxoacyl-[acyl-carrier protein] reductase: R3I42_03790, R3I42_03880, R3I42_09990, fabG.
4-Amino-2-methyl-5-(phosphooxymethyl)pyrimidine => 4-Amino-5-hydroxymethyl-2-methylpyrimidine diphosphate. ATP + 4-Amino-2-methyl-5-(phosphooxymethyl)pyrimidine <=> ADP + 4-Amino-5-hydroxymethyl-2-methylpyrimidine diphosphate (R04509, EC 2.7.4.7). Catalysed by hydroxymethylpyrimidine kinase / phosphomethylpyrimidine kinase / thiamine-phosphate diphosphorylase: R3I42_06100.
4-Amino-5-hydroxymethyl-2-methylpyrimidine diphosphate + 2-(2-Carboxy-4-methylthiazol-5-yl)ethyl phosphate => Thiamin monophosphate. 4-Amino-5-hydroxymethyl-2-methylpyrimidine diphosphate + 2-(2-Carboxy-4-methylthiazol-5-yl)ethyl phosphate <=> Thiamin monophosphate + Diphosphate + CO2 (R10712, EC 2.5.1.3). Catalysed by thiamine-phosphate pyrophosphorylase: R3I42_06085; hydroxymethylpyrimidine kinase / phosphomethylpyrimidine kinase / thiamine-phosphate diphosphorylase: R3I42_06100.
Thiamin monophosphate => Thiamin diphosphate. ATP + Thiamin monophosphate <=> ADP + Thiamin diphosphate (R00617, EC 2.7.4.16). Catalysed by thiamine-monophosphate kinase: R3I42_02220.
N1-(5-Phospho-alpha-D-ribosyl)-5,6-dimethylbenzimidazole => alpha-Ribazole. N1-(5-Phospho-alpha-D-ribosyl)-5,6-dimethylbenzimidazole + H2O <=> alpha-Ribazole + Orthophosphate (R04594, EC 3.1.3.73). Catalysed by ribonuclease H / adenosylcobalamin/alpha-ribazole phosphatase: R3I42_02605.
Nicotinate D-ribonucleotide => Deamino-NAD+. ATP + Nicotinate D-ribonucleotide <=> Diphosphate + Deamino-NAD+ (R03005, EC 2.7.7.18). Catalysed by nicotinate-nucleotide adenylyltransferase: nadD (R3I42_02935).
Deamino-NAD+ => NAD+. ATP + Deamino-NAD+ + Ammonia <=> AMP + Diphosphate + NAD+ (R00189, EC 6.3.1.5). Catalysed by NAD+ synthase: nadE (R3I42_11900).
D-Fructose 6-phosphate => D-Mannose 6-phosphate. D-Mannose 6-phosphate <=> D-Fructose 6-phosphate (R00772, EC 5.3.1.8). Catalysed by mannose-6-phosphate isomerase: manA (R3I42_00375).
D-Glucose 1-phosphate => UDP-glucose. UTP + D-Glucose 1-phosphate <=> Diphosphate + UDP-glucose (R00289, EC 2.7.7.9). Catalysed by UTP--glucose-1-phosphate uridylyltransferase: galU (R3I42_02305).
UDP-glucose => UDP-glucuronate. UDP-glucose + H2O + 2 NAD+ <=> UDP-glucuronate + 2 NADH + 2 H+ (R00286, EC 1.1.1.22). Catalysed by UDPglucose 6-dehydrogenase: R3I42_02225.
2-Oxo-3-hydroxy-4-phosphobutanoate <=> O-Phospho-4-hydroxy-L-threonine. O-Phospho-4-hydroxy-L-threonine + 2-Oxoglutarate <=> 2-Oxo-3-hydroxy-4-phosphobutanoate + L-Glutamate (R05085, EC 2.6.1.52). Catalysed by phosphoserine aminotransferase: serC (R3I42_13920).
D-4'-Phosphopantothenate => (R)-4'-Phosphopantothenoyl-L-cysteine. CTP + D-4'-Phosphopantothenate + L-Cysteine <=> CMP + Diphosphate + (R)-4'-Phosphopantothenoyl-L-cysteine (R04231, EC 6.3.2.5). Catalysed by phosphopantothenoylcysteine decarboxylase / phosphopantothenate---cysteine ligase: R3I42_04520.
(R)-4'-Phosphopantothenoyl-L-cysteine => Pantetheine 4'-phosphate. (R)-4'-Phosphopantothenoyl-L-cysteine <=> Pantetheine 4'-phosphate + CO2 (R03269, EC 4.1.1.36). Catalysed by phosphopantothenoylcysteine decarboxylase / phosphopantothenate---cysteine ligase: R3I42_04520.
Pantothenate => D-4'-Phosphopantothenate. ATP + Pantothenate <=> ADP + D-4'-Phosphopantothenate (R03018, EC 2.7.1.33). Catalysed by type I pantothenate kinase: coaA (R3I42_07200).
Dephospho-CoA => CoA. ATP + Dephospho-CoA <=> ADP + CoA (R00130, EC 2.7.1.24). Catalysed by dephospho-CoA kinase: coaE (R3I42_03565).
3-Aminopropanal => beta-Alanine. 3-Aminopropanal + NAD+ + H2O <=> beta-Alanine + NADH + H+ (R00904, EC 1.2.1.3). Catalysed by aldehyde dehydrogenase (NAD+): R3I42_11350.
D-Ribose 5-phosphate + D-Glyceraldehyde 3-phosphate + L-Glutamine => Pyridoxal phosphate. D-Ribose 5-phosphate + D-Glyceraldehyde 3-phosphate + L-Glutamine <=> Pyridoxal phosphate + L-Glutamate + 3 H2O + Orthophosphate (R10089, EC 4.3.3.6). Catalysed by pyridoxal 5'-phosphate synthase pdxS subunit: pdxS (R3I42_09585); pyridoxal 5'-phosphate synthase pdxT subunit: pdxT (R3I42_09580).
Chorismate => 4-Amino-4-deoxychorismate. Chorismate + L-Glutamine <=> 4-Amino-4-deoxychorismate + L-Glutamate (R01716, EC 2.6.1.85). Catalysed by para-aminobenzoate synthetase component II: R3I42_11195; para-aminobenzoate synthetase: R3I42_08630.
4-Amino-4-deoxychorismate => 4-Aminobenzoate. 4-Amino-4-deoxychorismate <=> 4-Aminobenzoate + Pyruvate (R05553, EC 4.1.3.38). Catalysed by 4-amino-4-deoxychorismate lyase: R3I42_08650.
Heme => Heme O. Heme + H2O + trans,trans-Farnesyl diphosphate <=> Heme O + Diphosphate (R07411, EC 2.5.1.141). Catalysed by heme o synthase: R3I42_03700.
Heme O => Heme A. Heme O + H2O + 2 Acceptor <=> Heme A + 2 Reduced acceptor (R07412, EC 1.17.99.9). Catalysed by heme a synthase: R3I42_03705.
GTP => 7,8-Dihydroneopterin 3'-triphosphate. GTP + H2O <=> 7,8-Dihydroneopterin 3'-triphosphate + Formate (R00424, EC 3.5.4.16). Catalysed by GTP cyclohydrolase IA: folE (R3I42_11545).
4-Methyl-5-(2-phosphooxyethyl)thiazole + 4-Amino-5-hydroxymethyl-2-methylpyrimidine diphosphate => Thiamin monophosphate. 4-Amino-5-hydroxymethyl-2-methylpyrimidine diphosphate + 4-Methyl-5-(2-phosphooxyethyl)thiazole <=> Diphosphate + Thiamin monophosphate (R03223, EC 2.5.1.3). Catalysed by thiamine-phosphate pyrophosphorylase: R3I42_06085; hydroxymethylpyrimidine kinase / phosphomethylpyrimidine kinase / thiamine-phosphate diphosphorylase: R3I42_06100.
NAD+ => NADP+. ATP + NAD+ <=> ADP + NADP+ (R00104, EC 2.7.1.23). Catalysed by NAD+ kinase: R3I42_05535.
Dihydrofolate <=> Folate. Dihydrofolate + NAD+ <=> Folate + NADH + H+ (R02235, EC 1.5.1.3). Catalysed by dihydrofolate reductase: R3I42_07650.
Folate => Tetrahydrofolate. Tetrahydrofolate + 2 NAD+ <=> Folate + 2 NADH + 2 H+ (R00937, EC 1.5.1.3). Catalysed by dihydrofolate reductase: R3I42_07650.
Tetrahydrofolate <=> THF-L-glutamate. ATP + Tetrahydrofolate + L-Glutamate <=> ADP + Orthophosphate + THF-L-glutamate (R00942, EC 6.3.2.17). Catalysed by dihydrofolate synthase / folylpolyglutamate synthase: R3I42_02880.
Folate => Tetrahydrofolate. Tetrahydrofolate + 2 NADP+ <=> Folate + 2 NADPH + 2 H+ (R00940, EC 1.5.1.3). Catalysed by dihydrofolate reductase: R3I42_07650.
Dihydrofolate <=> Folate. Dihydrofolate + NADP+ <=> Folate + NADPH + H+ (R02236, EC 1.5.1.3). Catalysed by dihydrofolate reductase: R3I42_07650.
Thiamine => 5-(2-Hydroxyethyl)-4-methylthiazole + 4-Amino-5-hydroxymethyl-2-methylpyrimidine. Thiamine + H2O <=> 4-Amino-5-hydroxymethyl-2-methylpyrimidine + 5-(2-Hydroxyethyl)-4-methylthiazole + H+ (R02133, EC 3.5.99.2). Catalysed by thiaminase (transcriptional activator TenA): R3I42_10705.
4-Amino-5-hydroxymethyl-2-methylpyrimidine => 4-Amino-2-methyl-5-(phosphooxymethyl)pyrimidine. ATP + 4-Amino-5-hydroxymethyl-2-methylpyrimidine <=> ADP + 4-Amino-2-methyl-5-(phosphooxymethyl)pyrimidine (R03471, EC 2.7.1.49). Catalysed by hydroxymethylpyrimidine kinase / phosphomethylpyrimidine kinase / thiamine-phosphate diphosphorylase: R3I42_06100.
5-(2-Hydroxyethyl)-4-methylthiazole => 4-Methyl-5-(2-phosphooxyethyl)thiazole. ATP + 5-(2-Hydroxyethyl)-4-methylthiazole <=> ADP + 4-Methyl-5-(2-phosphooxyethyl)thiazole (R04448, EC 2.7.1.50). Catalysed by hydroxyethylthiazole kinase: thiM (R3I42_06090).
Enzyme N6-(dihydrolipoyl)lysine <=> Enzyme N6-(lipoyl)lysine. Enzyme N6-(dihydrolipoyl)lysine + NAD+ <=> Enzyme N6-(lipoyl)lysine + NADH + H+ (R07618, EC 1.8.1.4). Catalysed by dihydrolipoyl dehydrogenase: lpdA (R3I42_04950).
Pyridoxal <=> Pyridoxal phosphate. ATP + Pyridoxal <=> ADP + Pyridoxal phosphate (R00174, EC 2.7.1.35). Catalysed by pyridoxine kinase: thiD (R3I42_13065).
L-Methionine => S-Adenosyl-L-methionine. Orthophosphate + Diphosphate + S-Adenosyl-L-methionine <=> ATP + L-Methionine + H2O (R00177, EC 2.5.1.6). Catalysed by S-adenosylmethionine synthetase: metK (R3I42_04515).
Nicotinamide => Nicotinate. Nicotinamide + H2O <=> Nicotinate + Ammonia (R01268, EC 3.5.1.19). Catalysed by nicotinamidase/pyrazinamidase: R3I42_02030.
Nicotinate => Nicotinate D-ribonucleotide. Nicotinate D-ribonucleotide + Diphosphate + ADP + Orthophosphate <=> Nicotinate + 5-Phospho-alpha-D-ribose 1-diphosphate + ATP + H2O + H+ (R01724, EC 6.3.4.21). Catalysed by nicotinate phosphoribosyltransferase: R3I42_02035.
Pyridoxine <=> Pyridoxine phosphate. ATP + Pyridoxine <=> ADP + Pyridoxine phosphate (R01909, EC 2.7.1.35). Catalysed by pyridoxine kinase: thiD.
L-Cysteine => [Enzyme]-S-sulfanylcysteine. [Enzyme]-cysteine + L-Cysteine <=> [Enzyme]-S-sulfanylcysteine + L-Alanine (R07460, EC 2.8.1.7). Catalysed by cysteine desulfurase: R3I42_05855.
Octanoic acid => [Lipoyl-carrier protein E2]-N6-octanoyl-L-lysine. ATP + Octanoic acid + Lipoyl-carrier protein E2 <=> [Lipoyl-carrier protein E2]-N6-octanoyl-L-lysine + AMP + Diphosphate (R12429, EC 6.3.1.20). Catalysed by lipoate---protein ligase: R3I42_03830.
7,8-Dihydrobiopterin => Tetrahydrobiopterin. Tetrahydrobiopterin + NADP+ <=> 7,8-Dihydrobiopterin + NADPH + H+ (R11765, EC 1.5.1.3). Catalysed by dihydrofolate reductase: R3I42_07650.
THF-polyglutamate <=> THF-polyglutamate. ATP + THF-polyglutamate(n) + L-Glutamate <=> ADP + Orthophosphate + THF-polyglutamate(n+1) (R04241, EC 6.3.2.17). Catalysed by dihydrofolate synthase / folylpolyglutamate synthase: R3I42_02880.

Modules complete in this genome
Adenine ribonucleotide biosynthesis, IMP => ADP,ATP (M00049)
Pyrimidine ribonucleotide biosynthesis, UMP => UDP/UTP,CDP/CTP (M00052)
C1-unit interconversion, prokaryotes (M00140)
Lipoic acid biosynthesis, plants and bacteria, octanoyl-ACP => dihydrolipoyl-E2/H (M00881)
Pyridoxal phosphate biosynthesis, R5P + glyceraldehyde-3P + glutamine => pyridoxal-P (M00916)
